A KEGG organism pathway
Organism: Prochlorococcus marinus subsp. marinus CCMP1375 (Prokaryotes > Bacteria > Cyanobacteriota > Prochlorococcus)
The steps and any description are KEGG's general ones. This genome's genes are matched to them by orthology.

Genes:
Pro_r01: 16S ribosomal RNA [K01977]
Pro_r02: 23S ribosomal RNA [K01980]
Pro_r03: 5S ribosomal RNA [K01985]
rpsA (Pro_0351): Ribosomal protein S1 [K02945]
rpsA (Pro_0530): Ribosomal protein S1 [K02945]
rpsB (Pro_0825): Ribosomal protein S2 [K02967]
rpsC (Pro_1706): Ribosomal protein S3 [K02982]
rpsD (Pro_0409): Ribosomal protein S4 [K02986]
rpsE (Pro_1696): Ribosomal protein S5 [K02988]
rpsF (Pro_1874): Ribosomal protein S6 [K02990]
rpsG (Pro_1666): Ribosomal protein S7 [K02992]
rpsH (Pro_1699): Ribosomal protein S8 [K02994]
rpsI (Pro_1685): Ribosomal protein S9 [K02996]
rpsJ (Pro_1663): Ribosomal protein S10 [K02946]
rpsK (Pro_1690): Ribosomal protein S11 [K02948]
rpsL (Pro_1667): Ribosomal protein S12 [K02950]
rpsM (Pro_1691): Ribosomal protein S13 [K02952]
rpsN (Pro_1306): Ribosomal protein S14 [K02954]
rpsO (Pro_0753): Ribosomal protein S15 [K02956]
rpsP (Pro_1359): Ribosomal protein S16 [K02959]
rpsQ (Pro_1703): Ribosomal protein S17 [K02961]
rpsR (Pro_0968): Ribosomal protein S18 [K02963]
rpsS (Pro_1708): Ribosomal protein S19 [K02965]
rpsT (Pro_1642): Ribosomal protein S20 [K02968]
rpsU (Pro_0590): Ribosomal protein S21 [K02970]
Pro_1593: Uncharacterized protein [K19032]
rplA (Pro_0229): Ribosomal protein L1 [K02863]
rplB (Pro_1709): Ribosomal protein L2 [K02886]
rplC (Pro_1712): Ribosomal protein L3 [K02906]
rplD (Pro_1711): Ribosomal protein L4 [K02926]
rplE (Pro_1700): Ribosomal protein L5 [K02931]
rplF (Pro_1698): Ribosomal protein L6P/L9E [K02933]
rplI (Pro_1834): Ribosomal protein L9 [K02939]
rplJ (Pro_0228): Ribosomal protein L10 [K02864]
rplK (Pro_0230): Ribosomal protein L11 [K02867]
rplL (Pro_0227): Ribosomal protein L7/L12 [K02935]
rplM (Pro_1686): Ribosomal protein L13 [K02871]
rplN (Pro_1702): Ribosomal protein L14 [K02874]
rplO (Pro_1695): Ribosomal protein L15 [K02876]
rplP (Pro_1705): Ribosomal protein L16/L10E [K02878]
rplQ (Pro_1688): Ribosomal protein L17 [K02879]
rplR (Pro_1697): Ribosomal protein L18 [K02881]
rplS (Pro_0473): Ribosomal protein L19 [K02884]
rplT (Pro_1822): Ribosomal protein L20 [K02887]
rplU (Pro_1425): Ribosomal protein L21 [K02888]
rplV (Pro_1707): Ribosomal protein L22 [K02890]
rplW (Pro_1710): Ribosomal protein L23 [K02892]
rplX (Pro_1701): Ribosomal protein L24 [K02895]
rpmA (Pro_1426): Ribosomal protein L27 [K02899]
rpmB (Pro_0933): Ribosomal protein L28 [K02902]
rpmC (Pro_1704): Ribosomal protein L29 [K02904]
rpmE (Pro_1684): Ribosomal protein L31 [K02909]
rpmF (Pro_0981): Ribosomal protein L32 [K02911]
rpmG (Pro_0967): Ribosomal protein L33 [K02913]
citE (Pro_1299): Ribosomal protein L34 [K02914]
rpmI (Pro_1821): Ribosomal protein L35 [K02916]
rpmJ (Pro_1692): Ribosomal protein L36 [K02919]

This pathway is Ribosome - Prochlorococcus marinus subsp. marinus CCMP1375.
KEGG pathway pma03010
Class: Genetic Information Processing > Translation
